Valine, leucine, and isoleucine metabolism in Acidobacterium capsulatum ATCC 51196
Subsystem of EMBL GEMs Acidobacterium capsulatum ATCC 51196, a genome-scale metabolic model of Acidobacterium capsulatum ATCC 51196. It holds 17 reactions and 15 genes.
The model file names no subsystems; reactions are grouped by the subsystem or pathway that their identifiers have in BiGG, VMH, KEGG or MetaCyc, so a group may be only a fragment of its pathway.

- H2O + (S)-3-Hydroxyisobutyryl-CoA => Coenzyme A + H+ + 3-Hydroxy-2-methylpropanoate in the cytosol. 3-hydroxyisobutyryl-CoA hydrolase (EC 3.1.2.4), no gene assigned.
- H+ + 2 Pyruvate => (S)-2-Acetolactate + CO2 in the cytosol. Acetolactate synthase (EC 2.2.1.6), encoded by WP_015898494.1 and WP_083770649.1.
- (R)-2,3-Dihydroxy-3-methylbutanoate + Nicotinamide adenine dinucleotide phosphate <=> (S)-2-Acetolactate + H+ + Nicotinamide adenine dinucleotide phosphate - reduced in the cytosol. Ketol-acid reductoisomerase (2,3-dihydroxy-3-methylbutanoate) (EC 1.1.1.86), encoded by WP_015898493.1.
- O2 + 2 Isobutyryl-CoA => 2 H2O + 2 2-Methylprop-2-enoyl-CoA in the cytosol. Acyl CoA dehydrogenase  isobutyryl CoA (EC 1.3.99.2), encoded by WP_015896184.1 or WP_015897879.1.
- (R)-2,3-Dihydroxy-3-methylbutanoate => 3-Methyl-2-oxobutanoate + H2O in the cytosol. Dihydroxy-acid dehydratase (2,3-dihydroxy-3-methylbutanoate) (EC 4.2.1.9), encoded by WP_012680600.1 or WP_015896211.1 or WP_015898496.1.
- 3-Methyl-2-oxobutanoate + Acetyl-CoA + H2O => 3-Carboxy-3-hydroxy-4-methylpentanoate + Coenzyme A + H+ in the cytosol. 2-isopropylmalate synthase (EC 2.3.3.13), encoded by WP_015898500.1.
- 2-Isopropylmaleate + H2O <=> 3-Carboxy-3-hydroxy-4-methylpentanoate in the cytosol. 2-isopropylmalate hydratase (EC 4.2.1.33), encoded by WP_015898498.1 or (WP_015898497.1 and WP_015898498.1).
- 2-Oxoglutarate + L-Valine <=> 3-Methyl-2-oxobutanoate + L-Glutamate in the cytosol. Valine transaminase (EC 2.6.1.6), encoded by WP_015897555.1.
- 2-Oxoglutarate + L-Isoleucine <=> (S)-3-Methyl-2-oxopentanoate + L-Glutamate in the cytosol. Isoleucine transaminase (EC 2.6.1.42), encoded by WP_015897555.1.
- 4-Methyl-2-oxopentanoate + L-Glutamate => 2-Oxoglutarate + L-Leucine in the cytosol. Leucine transaminase (irreversible) (EC 2.6.1.67), encoded by WP_015897555.1.
- 3-Carboxy-2-hydroxy-4-methylpentanoate + Nicotinamide adenine dinucleotide => 3-Carboxy-4-methyl-2-oxopentanoate + H+ + Nicotinamide adenine dinucleotide - reduced in the cytosol. 3-isopropylmalate dehydrogenase (EC 1.1.1.85), encoded by WP_015898499.1.
- 3-Carboxy-4-methyl-2-oxopentanoate + H+ => 4-Methyl-2-oxopentanoate + CO2 in the cytosol. 2-Oxo-4-methyl-3-carboxypentanoate decarboxylation (EC 1.1.1.85), spontaneous (no gene).
- 3-Carboxy-2-hydroxy-4-methylpentanoate <=> 2-Isopropylmaleate + H2O in the cytosol. 3-isopropylmalate dehydratase (EC 4.2.1.33), encoded by WP_015898498.1 or (WP_015898497.1 and WP_015898498.1).
- L-Threonine => 2-Oxobutanoate + Ammonium in the cytosol. L-threonine deaminase (EC 4.3.1.19), encoded by WP_015896534.1 or WP_015896603.1.
- 2-Oxobutanoate + H+ + Pyruvate => (S)-2-Aceto-2-hydroxybutanoate + CO2 in the cytosol. 2-aceto-2-hydroxybutanoate synthase (EC 2.2.1.6), encoded by WP_015898494.1 and WP_083770649.1.
- (S)-2-Aceto-2-hydroxybutanoate + H+ + Nicotinamide adenine dinucleotide phosphate - reduced <=> (R)-2,3-Dihydroxy-3-methylpentanoate + Nicotinamide adenine dinucleotide phosphate in the cytosol. Ketol-acid reductoisomerase (2-Acetolactate) (EC 1.1.1.86), encoded by WP_015898493.1.
- (R)-2,3-Dihydroxy-3-methylpentanoate => (S)-3-Methyl-2-oxopentanoate + H2O in the cytosol. Dihydroxy-acid dehydratase (2,3-dihydroxy-3-methylpentanoate) (EC 4.2.1.9), encoded by WP_012680600.1 or WP_015896211.1 or WP_015898496.1.

Genes: WP_015898494.1, WP_083770649.1, WP_015896184.1, WP_015897879.1, WP_012680600.1, WP_015896211.1, WP_015898496.1, WP_015897555.1, WP_015898499.1, WP_015898498.1, WP_015898497.1, WP_015898500.1, WP_015898493.1, WP_015896534.1, WP_015896603.1